# Cardiolipin Biosynthesis CL(22:6(4Z,7Z,10Z,13Z,16Z,19Z)/18:4(6Z,9Z,12Z,15Z)/22:5(7Z,10Z,13Z,16Z,19Z)/16:0) (SMP0709576)

Organism: Rattus norvegicus
Category: Metabolite Pathway / Metabolic

## Summary
Cardiolipin (CL) is an important component of the inner mitochondrial membrane where it constitutes about 20% of the total lipid composition. It is essential for the optimal function of numerous enzymes that are involved in mitochondrial energy metabolism (Wikipedia). Cardiolipin biosynthesis occurs mainly in the mitochondria, but there also exists an alternative synthesis route for CDP-diacylglycerol that takes place in the endoplasmic reticulum. This second route may supplement this pathway. All membrane-localized enzymes are coloured dark green in the image. First, dihydroxyacetone phosphate (or glycerone phosphate) from glycolysis is used by the cytosolic enzyme glycerol-3-phosphate dehydrogenase [NAD(+)] to synthesize sn-glycerol 3-phosphate. Second, the mitochondrial outer membrane enzyme glycerol-3-phosphate acyltransferase esterifies an acyl-group to the sn-1 position of sn-glycerol 3-phosphate to form 1-acyl-sn-glycerol 3-phosphate (lysophosphatidic acid or LPA). Third, the enzyme 1-acyl-sn-glycerol-3-phosphate acyltransferase converts LPA into phosphatidic acid (PA or 1,2-diacyl-sn-glycerol 3-phosphate) by esterifying an acyl-group to the sn-2 position of the glycerol backbone. PA is then transferred to the inner mitochondrial membrane to continue cardiolipin synthesis. Fourth, magnesium-dependent phosphatidate cytidylyltransferase catalyzes the conversion of PA into CDP-diacylglycerol. Fifth, CDP-diacylglycerol--glycerol-3-phosphate 3-phosphatidyltransferase synthesizes phosphatidylglycerophosphate (PGP). Sixth, phosphatidylglycerophosphatase and protein-tyrosine phosphatase dephosphorylates PGP to form phosphatidylglycerol (PG). Last, cardiolipin synthase catalyzes the synthesis of cardiolipin by transferring a phosphatidyl group from a second CDP-diacylglycerol to PG. It requires a divalent metal cation cofactor.

## References
PMID 15057822, PMID 22673903, PMID 15489334, PMID 15632090